modelPtHT (jdtibochab/sensitivityAnalysis): Triacylglycerol biosynthesis (part 11 of 12)
Organism: Phaeodactylum tricornutum CCAP 1055/1
1121 reactions and 6 genes.

939. Phospholipid: diacylglycerol acyltransferase (20:5(5Z,8Z,11Z,14Z,17Z)/20:5(5Z,8Z,11Z,14Z,17Z)/16:0) (PLDAGAT_EPA_EPA_PALM_PE_14_c)
   1,2-Diacyl-sn-glycerol(20:5(5Z,8Z,11Z,14Z,17Z)/20:5(5Z,8Z,11Z,14Z,17Z)) + Phosphatidylethanolamine(20:5(5Z,8Z,11Z,14Z,17Z)/16:0) → 1-20:5(5Z,8Z,11Z,14Z,17Z)-2-lysophosphatidylethanolamine + Triacylglycerol (20:5(5Z,8Z,11Z,14Z,17Z)/20:5(5Z,8Z,11Z,14Z,17Z)/16:0)  (cytosol)
   Genes: PHATRDRAFT_49702

940. Phospholipid: diacylglycerol acyltransferase (20:5(5Z,8Z,11Z,14Z,17Z)/20:5(5Z,8Z,11Z,14Z,17Z)/16:0) (PLDAGAT_EPA_EPA_PALM_PE_15_c)
   1,2-Diacyl-sn-glycerol(20:5(5Z,8Z,11Z,14Z,17Z)/20:5(5Z,8Z,11Z,14Z,17Z)) + Phosphatidylethanolamine(22:6(4Z,7Z,10Z,13Z,16Z,19Z)/16:0) → 1-22:6(4Z,7Z,10Z,13Z,16Z,19Z)-2-lysophosphatidylethanolamine + Triacylglycerol (20:5(5Z,8Z,11Z,14Z,17Z)/20:5(5Z,8Z,11Z,14Z,17Z)/16:0)  (cytosol)
   Genes: PHATRDRAFT_49702

941. Phospholipid: diacylglycerol acyltransferase (20:5(5Z,8Z,11Z,14Z,17Z)/20:5(5Z,8Z,11Z,14Z,17Z)/16:0) (PLDAGAT_EPA_EPA_PALM_PE_16_c)
   1,2-Diacyl-sn-glycerol(20:5(5Z,8Z,11Z,14Z,17Z)/20:5(5Z,8Z,11Z,14Z,17Z)) + Phosphatidylethanolamine(18:2(9Z,12Z)/16:0) → 1-18:2(9Z,12Z)-2-lysophosphatidylethanolamine + Triacylglycerol (20:5(5Z,8Z,11Z,14Z,17Z)/20:5(5Z,8Z,11Z,14Z,17Z)/16:0)  (cytosol)
   Genes: PHATRDRAFT_49702

942. Phospholipid: diacylglycerol acyltransferase (16:0/20:5(5Z,8Z,11Z,14Z,17Z)/20:5(5Z,8Z,11Z,14Z,17Z)) (PLDAGAT_PALM_EPA_EPA_PC_1_c)
   1,2-Diacyl-sn-glycerol(16:0/20:5(5Z,8Z,11Z,14Z,17Z)) + Phosphatidylcholine(14:0/20:5(5Z,8Z,11Z,14Z,17Z)) → 1-14:0-2-lysophosphatidylcholine + Triacylglycerol (16:0/20:5(5Z,8Z,11Z,14Z,17Z)/20:5(5Z,8Z,11Z,14Z,17Z))  (cytosol)
   Genes: PHATRDRAFT_49702

943. Phospholipid: diacylglycerol acyltransferase (16:0/20:5(5Z,8Z,11Z,14Z,17Z)/20:5(5Z,8Z,11Z,14Z,17Z)) (PLDAGAT_PALM_EPA_EPA_PC_2_c)
   1,2-Diacyl-sn-glycerol(16:0/20:5(5Z,8Z,11Z,14Z,17Z)) + Phosphatidylcholine(16:0/20:5(5Z,8Z,11Z,14Z,17Z)) → 1-16:0-2-lysophosphatidylcholine + Triacylglycerol (16:0/20:5(5Z,8Z,11Z,14Z,17Z)/20:5(5Z,8Z,11Z,14Z,17Z))  (cytosol)
   Genes: PHATRDRAFT_49702

944. Phospholipid: diacylglycerol acyltransferase (16:0/20:5(5Z,8Z,11Z,14Z,17Z)/20:5(5Z,8Z,11Z,14Z,17Z)) (PLDAGAT_PALM_EPA_EPA_PC_3_c)
   1,2-Diacyl-sn-glycerol(16:0/20:5(5Z,8Z,11Z,14Z,17Z)) + Phosphatidylcholine(16:1(9Z)/20:5(5Z,8Z,11Z,14Z,17Z)) → 1-16:1(9Z)-2-lysophosphatidylcholine + Triacylglycerol (16:0/20:5(5Z,8Z,11Z,14Z,17Z)/20:5(5Z,8Z,11Z,14Z,17Z))  (cytosol)
   Genes: PHATRDRAFT_49702

945. Phospholipid: diacylglycerol acyltransferase (16:0/20:5(5Z,8Z,11Z,14Z,17Z)/20:5(5Z,8Z,11Z,14Z,17Z)) (PLDAGAT_PALM_EPA_EPA_PC_4_c)
   1,2-Diacyl-sn-glycerol(16:0/20:5(5Z,8Z,11Z,14Z,17Z)) + Phosphatidylcholine(18:0/20:5(5Z,8Z,11Z,14Z,17Z)) → 1-18:0-2-lysophosphatidylcholine + Triacylglycerol (16:0/20:5(5Z,8Z,11Z,14Z,17Z)/20:5(5Z,8Z,11Z,14Z,17Z))  (cytosol)
   Genes: PHATRDRAFT_49702

946. Phospholipid: diacylglycerol acyltransferase (16:0/20:5(5Z,8Z,11Z,14Z,17Z)/20:5(5Z,8Z,11Z,14Z,17Z)) (PLDAGAT_PALM_EPA_EPA_PC_5_c)
   1,2-Diacyl-sn-glycerol(16:0/20:5(5Z,8Z,11Z,14Z,17Z)) + Phosphatidylcholine(18:1(9Z)/20:5(5Z,8Z,11Z,14Z,17Z)) → 1-18:1(9Z)-2-lysophosphatidylcholine + Triacylglycerol (16:0/20:5(5Z,8Z,11Z,14Z,17Z)/20:5(5Z,8Z,11Z,14Z,17Z))  (cytosol)
   Genes: PHATRDRAFT_49702

947. Phospholipid: diacylglycerol acyltransferase (16:0/20:5(5Z,8Z,11Z,14Z,17Z)/20:5(5Z,8Z,11Z,14Z,17Z)) (PLDAGAT_PALM_EPA_EPA_PC_6_c)
   1,2-Diacyl-sn-glycerol(16:0/20:5(5Z,8Z,11Z,14Z,17Z)) + Phosphatidylcholine(20:5(5Z,8Z,11Z,14Z,17Z)/20:5(5Z,8Z,11Z,14Z,17Z)) → 1-20:5(5Z,8Z,11Z,14Z,17Z)-2-lysophosphatidylcholine + Triacylglycerol (16:0/20:5(5Z,8Z,11Z,14Z,17Z)/20:5(5Z,8Z,11Z,14Z,17Z))  (cytosol)
   Genes: PHATRDRAFT_49702

948. Phospholipid: diacylglycerol acyltransferase (16:0/20:5(5Z,8Z,11Z,14Z,17Z)/20:5(5Z,8Z,11Z,14Z,17Z)) (PLDAGAT_PALM_EPA_EPA_PC_7_c)
   1,2-Diacyl-sn-glycerol(16:0/20:5(5Z,8Z,11Z,14Z,17Z)) + Phosphatidylcholine(22:6(4Z,7Z,10Z,13Z,16Z,19Z)/20:5(5Z,8Z,11Z,14Z,17Z)) → 1-22:6(4Z,7Z,10Z,13Z,16Z,19Z)-2-lysophosphatidylcholine + Triacylglycerol (16:0/20:5(5Z,8Z,11Z,14Z,17Z)/20:5(5Z,8Z,11Z,14Z,17Z))  (cytosol)
   Genes: PHATRDRAFT_49702

949. Phospholipid: diacylglycerol acyltransferase (16:0/20:5(5Z,8Z,11Z,14Z,17Z)/20:5(5Z,8Z,11Z,14Z,17Z)) (PLDAGAT_PALM_EPA_EPA_PC_8_c)
   1,2-Diacyl-sn-glycerol(16:0/20:5(5Z,8Z,11Z,14Z,17Z)) + Phosphatidylcholine(18:2(9Z,12Z)/20:5(5Z,8Z,11Z,14Z,17Z)) → 1-18:2(9Z,12Z)-2-lysophosphatidylcholine + Triacylglycerol (16:0/20:5(5Z,8Z,11Z,14Z,17Z)/20:5(5Z,8Z,11Z,14Z,17Z))  (cytosol)
   Genes: PHATRDRAFT_49702

950. Phospholipid: diacylglycerol acyltransferase (16:0/20:5(5Z,8Z,11Z,14Z,17Z)/20:5(5Z,8Z,11Z,14Z,17Z)) (PLDAGAT_PALM_EPA_EPA_PE_9_c)
   1,2-Diacyl-sn-glycerol(16:0/20:5(5Z,8Z,11Z,14Z,17Z)) + Phosphatidylethanolamine(14:0/20:5(5Z,8Z,11Z,14Z,17Z)) → 1-Acyl-sn-glycero-3-phosphoethanolamine (n-C14:0) + Triacylglycerol (16:0/20:5(5Z,8Z,11Z,14Z,17Z)/20:5(5Z,8Z,11Z,14Z,17Z))  (cytosol)
   Genes: PHATRDRAFT_49702

951. Phospholipid: diacylglycerol acyltransferase (16:0/20:5(5Z,8Z,11Z,14Z,17Z)/20:5(5Z,8Z,11Z,14Z,17Z)) (PLDAGAT_PALM_EPA_EPA_PE_10_c)
   1,2-Diacyl-sn-glycerol(16:0/20:5(5Z,8Z,11Z,14Z,17Z)) + Phosphatidylethanolamine(16:0/20:5(5Z,8Z,11Z,14Z,17Z)) → 1-Acyl-sn-glycero-3-phosphoethanolamine (n-C16:0) + Triacylglycerol (16:0/20:5(5Z,8Z,11Z,14Z,17Z)/20:5(5Z,8Z,11Z,14Z,17Z))  (cytosol)
   Genes: PHATRDRAFT_49702

952. Phospholipid: diacylglycerol acyltransferase (16:0/20:5(5Z,8Z,11Z,14Z,17Z)/20:5(5Z,8Z,11Z,14Z,17Z)) (PLDAGAT_PALM_EPA_EPA_PE_11_c)
   1,2-Diacyl-sn-glycerol(16:0/20:5(5Z,8Z,11Z,14Z,17Z)) + Phosphatidylethanolamine(16:1(9Z)/20:5(5Z,8Z,11Z,14Z,17Z)) → 1-Acyl-sn-glycero-3-phosphoethanolamine (n-C16:1) + Triacylglycerol (16:0/20:5(5Z,8Z,11Z,14Z,17Z)/20:5(5Z,8Z,11Z,14Z,17Z))  (cytosol)
   Genes: PHATRDRAFT_49702

953. Phospholipid: diacylglycerol acyltransferase (16:0/20:5(5Z,8Z,11Z,14Z,17Z)/20:5(5Z,8Z,11Z,14Z,17Z)) (PLDAGAT_PALM_EPA_EPA_PE_12_c)
   1,2-Diacyl-sn-glycerol(16:0/20:5(5Z,8Z,11Z,14Z,17Z)) + Phosphatidylethanolamine(18:0/20:5(5Z,8Z,11Z,14Z,17Z)) → 1-Acyl-sn-glycero-3-phosphoethanolamine (n-C18:0) + Triacylglycerol (16:0/20:5(5Z,8Z,11Z,14Z,17Z)/20:5(5Z,8Z,11Z,14Z,17Z))  (cytosol)
   Genes: PHATRDRAFT_49702

954. Phospholipid: diacylglycerol acyltransferase (16:0/20:5(5Z,8Z,11Z,14Z,17Z)/20:5(5Z,8Z,11Z,14Z,17Z)) (PLDAGAT_PALM_EPA_EPA_PE_13_c)
   1,2-Diacyl-sn-glycerol(16:0/20:5(5Z,8Z,11Z,14Z,17Z)) + Phosphatidylethanolamine(18:1(9Z)/20:5(5Z,8Z,11Z,14Z,17Z)) → 1-Acyl-sn-glycero-3-phosphoethanolamine (n-C18:1) + Triacylglycerol (16:0/20:5(5Z,8Z,11Z,14Z,17Z)/20:5(5Z,8Z,11Z,14Z,17Z))  (cytosol)
   Genes: PHATRDRAFT_49702

955. Phospholipid: diacylglycerol acyltransferase (16:0/20:5(5Z,8Z,11Z,14Z,17Z)/20:5(5Z,8Z,11Z,14Z,17Z)) (PLDAGAT_PALM_EPA_EPA_PE_14_c)
   1,2-Diacyl-sn-glycerol(16:0/20:5(5Z,8Z,11Z,14Z,17Z)) + Phosphatidylethanolamine(20:5(5Z,8Z,11Z,14Z,17Z)/20:5(5Z,8Z,11Z,14Z,17Z)) → 1-20:5(5Z,8Z,11Z,14Z,17Z)-2-lysophosphatidylethanolamine + Triacylglycerol (16:0/20:5(5Z,8Z,11Z,14Z,17Z)/20:5(5Z,8Z,11Z,14Z,17Z))  (cytosol)
   Genes: PHATRDRAFT_49702

956. Phospholipid: diacylglycerol acyltransferase (16:0/20:5(5Z,8Z,11Z,14Z,17Z)/20:5(5Z,8Z,11Z,14Z,17Z)) (PLDAGAT_PALM_EPA_EPA_PE_15_c)
   1,2-Diacyl-sn-glycerol(16:0/20:5(5Z,8Z,11Z,14Z,17Z)) + Phosphatidylethanolamine(22:6(4Z,7Z,10Z,13Z,16Z,19Z)/20:5(5Z,8Z,11Z,14Z,17Z)) → 1-22:6(4Z,7Z,10Z,13Z,16Z,19Z)-2-lysophosphatidylethanolamine + Triacylglycerol (16:0/20:5(5Z,8Z,11Z,14Z,17Z)/20:5(5Z,8Z,11Z,14Z,17Z))  (cytosol)
   Genes: PHATRDRAFT_49702

957. Phospholipid: diacylglycerol acyltransferase (16:0/20:5(5Z,8Z,11Z,14Z,17Z)/20:5(5Z,8Z,11Z,14Z,17Z)) (PLDAGAT_PALM_EPA_EPA_PE_16_c)
   1,2-Diacyl-sn-glycerol(16:0/20:5(5Z,8Z,11Z,14Z,17Z)) + Phosphatidylethanolamine(18:2(9Z,12Z)/20:5(5Z,8Z,11Z,14Z,17Z)) → 1-18:2(9Z,12Z)-2-lysophosphatidylethanolamine + Triacylglycerol (16:0/20:5(5Z,8Z,11Z,14Z,17Z)/20:5(5Z,8Z,11Z,14Z,17Z))  (cytosol)
   Genes: PHATRDRAFT_49702

958. Phospholipid: diacylglycerol acyltransferase (16:1(9Z)/20:5(5Z,8Z,11Z,14Z,17Z)/16:1(9Z)) (PLDAGAT_HDE_EPA_HDE_PC_1_c)
   1,2-Diacyl-sn-glycerol(16:1(9Z)/20:5(5Z,8Z,11Z,14Z,17Z)) + Phosphatidylcholine(14:0/16:1(9Z)) → 1-14:0-2-lysophosphatidylcholine + Triacylglycerol (16:1(9Z)/20:5(5Z,8Z,11Z,14Z,17Z)/16:1(9Z))  (cytosol)
   Genes: PHATRDRAFT_49702

959. Phospholipid: diacylglycerol acyltransferase (16:1(9Z)/20:5(5Z,8Z,11Z,14Z,17Z)/16:1(9Z)) (PLDAGAT_HDE_EPA_HDE_PC_2_c)
   1,2-Diacyl-sn-glycerol(16:1(9Z)/20:5(5Z,8Z,11Z,14Z,17Z)) + Phosphatidylcholine(16:0/16:1(9Z)) → 1-16:0-2-lysophosphatidylcholine + Triacylglycerol (16:1(9Z)/20:5(5Z,8Z,11Z,14Z,17Z)/16:1(9Z))  (cytosol)
   Genes: PHATRDRAFT_49702

960. Phospholipid: diacylglycerol acyltransferase (16:1(9Z)/20:5(5Z,8Z,11Z,14Z,17Z)/16:1(9Z)) (PLDAGAT_HDE_EPA_HDE_PC_3_c)
   1,2-Diacyl-sn-glycerol(16:1(9Z)/20:5(5Z,8Z,11Z,14Z,17Z)) + Phosphatidylcholine(16:1(9Z)/16:1(9Z)) → 1-16:1(9Z)-2-lysophosphatidylcholine + Triacylglycerol (16:1(9Z)/20:5(5Z,8Z,11Z,14Z,17Z)/16:1(9Z))  (cytosol)
   Genes: PHATRDRAFT_49702

961. Phospholipid: diacylglycerol acyltransferase (16:1(9Z)/20:5(5Z,8Z,11Z,14Z,17Z)/16:1(9Z)) (PLDAGAT_HDE_EPA_HDE_PC_4_c)
   1,2-Diacyl-sn-glycerol(16:1(9Z)/20:5(5Z,8Z,11Z,14Z,17Z)) + Phosphatidylcholine(18:0/16:1(9Z)) → 1-18:0-2-lysophosphatidylcholine + Triacylglycerol (16:1(9Z)/20:5(5Z,8Z,11Z,14Z,17Z)/16:1(9Z))  (cytosol)
   Genes: PHATRDRAFT_49702

962. Phospholipid: diacylglycerol acyltransferase (16:1(9Z)/20:5(5Z,8Z,11Z,14Z,17Z)/16:1(9Z)) (PLDAGAT_HDE_EPA_HDE_PC_5_c)
   1,2-Diacyl-sn-glycerol(16:1(9Z)/20:5(5Z,8Z,11Z,14Z,17Z)) + Phosphatidylcholine(18:1(9Z)/16:1(9Z)) → 1-18:1(9Z)-2-lysophosphatidylcholine + Triacylglycerol (16:1(9Z)/20:5(5Z,8Z,11Z,14Z,17Z)/16:1(9Z))  (cytosol)
   Genes: PHATRDRAFT_49702

963. Phospholipid: diacylglycerol acyltransferase (16:1(9Z)/20:5(5Z,8Z,11Z,14Z,17Z)/16:1(9Z)) (PLDAGAT_HDE_EPA_HDE_PC_6_c)
   1,2-Diacyl-sn-glycerol(16:1(9Z)/20:5(5Z,8Z,11Z,14Z,17Z)) + Phosphatidylcholine(20:5(5Z,8Z,11Z,14Z,17Z)/16:1(9Z)) → 1-20:5(5Z,8Z,11Z,14Z,17Z)-2-lysophosphatidylcholine + Triacylglycerol (16:1(9Z)/20:5(5Z,8Z,11Z,14Z,17Z)/16:1(9Z))  (cytosol)
   Genes: PHATRDRAFT_49702

964. Phospholipid: diacylglycerol acyltransferase (16:1(9Z)/20:5(5Z,8Z,11Z,14Z,17Z)/16:1(9Z)) (PLDAGAT_HDE_EPA_HDE_PC_7_c)
   1,2-Diacyl-sn-glycerol(16:1(9Z)/20:5(5Z,8Z,11Z,14Z,17Z)) + Phosphatidylcholine(22:6(4Z,7Z,10Z,13Z,16Z,19Z)/16:1(9Z)) → 1-22:6(4Z,7Z,10Z,13Z,16Z,19Z)-2-lysophosphatidylcholine + Triacylglycerol (16:1(9Z)/20:5(5Z,8Z,11Z,14Z,17Z)/16:1(9Z))  (cytosol)
   Genes: PHATRDRAFT_49702

965. Phospholipid: diacylglycerol acyltransferase (16:1(9Z)/20:5(5Z,8Z,11Z,14Z,17Z)/16:1(9Z)) (PLDAGAT_HDE_EPA_HDE_PC_8_c)
   1,2-Diacyl-sn-glycerol(16:1(9Z)/20:5(5Z,8Z,11Z,14Z,17Z)) + Phosphatidylcholine(18:2(9Z,12Z)/16:1(9Z)) → 1-18:2(9Z,12Z)-2-lysophosphatidylcholine + Triacylglycerol (16:1(9Z)/20:5(5Z,8Z,11Z,14Z,17Z)/16:1(9Z))  (cytosol)
   Genes: PHATRDRAFT_49702

966. Phospholipid: diacylglycerol acyltransferase (16:1(9Z)/20:5(5Z,8Z,11Z,14Z,17Z)/16:1(9Z)) (PLDAGAT_HDE_EPA_HDE_PE_9_c)
   1,2-Diacyl-sn-glycerol(16:1(9Z)/20:5(5Z,8Z,11Z,14Z,17Z)) + Phosphatidylethanolamine(14:0/16:1(9Z)) → 1-Acyl-sn-glycero-3-phosphoethanolamine (n-C14:0) + Triacylglycerol (16:1(9Z)/20:5(5Z,8Z,11Z,14Z,17Z)/16:1(9Z))  (cytosol)
   Genes: PHATRDRAFT_49702

967. Phospholipid: diacylglycerol acyltransferase (16:1(9Z)/20:5(5Z,8Z,11Z,14Z,17Z)/16:1(9Z)) (PLDAGAT_HDE_EPA_HDE_PE_10_c)
   1,2-Diacyl-sn-glycerol(16:1(9Z)/20:5(5Z,8Z,11Z,14Z,17Z)) + Phosphatidylethanolamine(16:0/16:1(9Z)) → 1-Acyl-sn-glycero-3-phosphoethanolamine (n-C16:0) + Triacylglycerol (16:1(9Z)/20:5(5Z,8Z,11Z,14Z,17Z)/16:1(9Z))  (cytosol)
   Genes: PHATRDRAFT_49702

968. Phospholipid: diacylglycerol acyltransferase (16:1(9Z)/20:5(5Z,8Z,11Z,14Z,17Z)/16:1(9Z)) (PLDAGAT_HDE_EPA_HDE_PE_11_c)
   1,2-Diacyl-sn-glycerol(16:1(9Z)/20:5(5Z,8Z,11Z,14Z,17Z)) + Phosphatidylethanolamine (dihexadec-9enoyl, n-C16:1) → 1-Acyl-sn-glycero-3-phosphoethanolamine (n-C16:1) + Triacylglycerol (16:1(9Z)/20:5(5Z,8Z,11Z,14Z,17Z)/16:1(9Z))  (cytosol)
   Genes: PHATRDRAFT_49702

969. Phospholipid: diacylglycerol acyltransferase (16:1(9Z)/20:5(5Z,8Z,11Z,14Z,17Z)/16:1(9Z)) (PLDAGAT_HDE_EPA_HDE_PE_12_c)
   1,2-Diacyl-sn-glycerol(16:1(9Z)/20:5(5Z,8Z,11Z,14Z,17Z)) + Phosphatidylethanolamine(18:0/16:1(9Z)) → 1-Acyl-sn-glycero-3-phosphoethanolamine (n-C18:0) + Triacylglycerol (16:1(9Z)/20:5(5Z,8Z,11Z,14Z,17Z)/16:1(9Z))  (cytosol)
   Genes: PHATRDRAFT_49702

970. Phospholipid: diacylglycerol acyltransferase (16:1(9Z)/20:5(5Z,8Z,11Z,14Z,17Z)/16:1(9Z)) (PLDAGAT_HDE_EPA_HDE_PE_13_c)
   1,2-Diacyl-sn-glycerol(16:1(9Z)/20:5(5Z,8Z,11Z,14Z,17Z)) + Phosphatidylethanolamine(18:1(9Z)/16:1(9Z)) → 1-Acyl-sn-glycero-3-phosphoethanolamine (n-C18:1) + Triacylglycerol (16:1(9Z)/20:5(5Z,8Z,11Z,14Z,17Z)/16:1(9Z))  (cytosol)
   Genes: PHATRDRAFT_49702

971. Phospholipid: diacylglycerol acyltransferase (16:1(9Z)/20:5(5Z,8Z,11Z,14Z,17Z)/16:1(9Z)) (PLDAGAT_HDE_EPA_HDE_PE_14_c)
   1,2-Diacyl-sn-glycerol(16:1(9Z)/20:5(5Z,8Z,11Z,14Z,17Z)) + Phosphatidylethanolamine(20:5(5Z,8Z,11Z,14Z,17Z)/16:1(9Z)) → 1-20:5(5Z,8Z,11Z,14Z,17Z)-2-lysophosphatidylethanolamine + Triacylglycerol (16:1(9Z)/20:5(5Z,8Z,11Z,14Z,17Z)/16:1(9Z))  (cytosol)
   Genes: PHATRDRAFT_49702

972. Phospholipid: diacylglycerol acyltransferase (16:1(9Z)/20:5(5Z,8Z,11Z,14Z,17Z)/16:1(9Z)) (PLDAGAT_HDE_EPA_HDE_PE_15_c)
   1,2-Diacyl-sn-glycerol(16:1(9Z)/20:5(5Z,8Z,11Z,14Z,17Z)) + Phosphatidylethanolamine(22:6(4Z,7Z,10Z,13Z,16Z,19Z)/16:1(9Z)) → 1-22:6(4Z,7Z,10Z,13Z,16Z,19Z)-2-lysophosphatidylethanolamine + Triacylglycerol (16:1(9Z)/20:5(5Z,8Z,11Z,14Z,17Z)/16:1(9Z))  (cytosol)
   Genes: PHATRDRAFT_49702

973. Phospholipid: diacylglycerol acyltransferase (16:1(9Z)/20:5(5Z,8Z,11Z,14Z,17Z)/16:1(9Z)) (PLDAGAT_HDE_EPA_HDE_PE_16_c)
   1,2-Diacyl-sn-glycerol(16:1(9Z)/20:5(5Z,8Z,11Z,14Z,17Z)) + Phosphatidylethanolamine(18:2(9Z,12Z)/16:1(9Z)) → 1-18:2(9Z,12Z)-2-lysophosphatidylethanolamine + Triacylglycerol (16:1(9Z)/20:5(5Z,8Z,11Z,14Z,17Z)/16:1(9Z))  (cytosol)
   Genes: PHATRDRAFT_49702

974. Phospholipid: diacylglycerol acyltransferase (16:1(9Z)/16:1(9Z)/16:1(9Z)) (PLDAGAT_HDE_HDE_HDE_PC_1_c)
   1,2-Diacyl-sn-glycerol (dihexadec-9-enoyl, n-C16:1) + Phosphatidylcholine(14:0/16:1(9Z)) → 1-14:0-2-lysophosphatidylcholine + Triacylglycerol (16:1(9Z)/16:1(9Z)/16:1(9Z))  (cytosol)
   Genes: PHATRDRAFT_49702

975. Phospholipid: diacylglycerol acyltransferase (16:1(9Z)/16:1(9Z)/16:1(9Z)) (PLDAGAT_HDE_HDE_HDE_PC_2_c)
   1,2-Diacyl-sn-glycerol (dihexadec-9-enoyl, n-C16:1) + Phosphatidylcholine(16:0/16:1(9Z)) → 1-16:0-2-lysophosphatidylcholine + Triacylglycerol (16:1(9Z)/16:1(9Z)/16:1(9Z))  (cytosol)
   Genes: PHATRDRAFT_49702

976. Phospholipid: diacylglycerol acyltransferase (16:1(9Z)/16:1(9Z)/16:1(9Z)) (PLDAGAT_HDE_HDE_HDE_PC_3_c)
   1,2-Diacyl-sn-glycerol (dihexadec-9-enoyl, n-C16:1) + Phosphatidylcholine(16:1(9Z)/16:1(9Z)) → 1-16:1(9Z)-2-lysophosphatidylcholine + Triacylglycerol (16:1(9Z)/16:1(9Z)/16:1(9Z))  (cytosol)
   Genes: PHATRDRAFT_49702

977. Phospholipid: diacylglycerol acyltransferase (16:1(9Z)/16:1(9Z)/16:1(9Z)) (PLDAGAT_HDE_HDE_HDE_PC_4_c)
   1,2-Diacyl-sn-glycerol (dihexadec-9-enoyl, n-C16:1) + Phosphatidylcholine(18:0/16:1(9Z)) → 1-18:0-2-lysophosphatidylcholine + Triacylglycerol (16:1(9Z)/16:1(9Z)/16:1(9Z))  (cytosol)
   Genes: PHATRDRAFT_49702

978. Phospholipid: diacylglycerol acyltransferase (16:1(9Z)/16:1(9Z)/16:1(9Z)) (PLDAGAT_HDE_HDE_HDE_PC_5_c)
   1,2-Diacyl-sn-glycerol (dihexadec-9-enoyl, n-C16:1) + Phosphatidylcholine(18:1(9Z)/16:1(9Z)) → 1-18:1(9Z)-2-lysophosphatidylcholine + Triacylglycerol (16:1(9Z)/16:1(9Z)/16:1(9Z))  (cytosol)
   Genes: PHATRDRAFT_49702

979. Phospholipid: diacylglycerol acyltransferase (16:1(9Z)/16:1(9Z)/16:1(9Z)) (PLDAGAT_HDE_HDE_HDE_PC_6_c)
   1,2-Diacyl-sn-glycerol (dihexadec-9-enoyl, n-C16:1) + Phosphatidylcholine(20:5(5Z,8Z,11Z,14Z,17Z)/16:1(9Z)) → 1-20:5(5Z,8Z,11Z,14Z,17Z)-2-lysophosphatidylcholine + Triacylglycerol (16:1(9Z)/16:1(9Z)/16:1(9Z))  (cytosol)
   Genes: PHATRDRAFT_49702

980. Phospholipid: diacylglycerol acyltransferase (16:1(9Z)/16:1(9Z)/16:1(9Z)) (PLDAGAT_HDE_HDE_HDE_PC_7_c)
   1,2-Diacyl-sn-glycerol (dihexadec-9-enoyl, n-C16:1) + Phosphatidylcholine(22:6(4Z,7Z,10Z,13Z,16Z,19Z)/16:1(9Z)) → 1-22:6(4Z,7Z,10Z,13Z,16Z,19Z)-2-lysophosphatidylcholine + Triacylglycerol (16:1(9Z)/16:1(9Z)/16:1(9Z))  (cytosol)
   Genes: PHATRDRAFT_49702

981. Phospholipid: diacylglycerol acyltransferase (16:1(9Z)/16:1(9Z)/16:1(9Z)) (PLDAGAT_HDE_HDE_HDE_PC_8_c)
   1,2-Diacyl-sn-glycerol (dihexadec-9-enoyl, n-C16:1) + Phosphatidylcholine(18:2(9Z,12Z)/16:1(9Z)) → 1-18:2(9Z,12Z)-2-lysophosphatidylcholine + Triacylglycerol (16:1(9Z)/16:1(9Z)/16:1(9Z))  (cytosol)
   Genes: PHATRDRAFT_49702

982. Phospholipid: diacylglycerol acyltransferase (16:1(9Z)/16:1(9Z)/16:1(9Z)) (PLDAGAT_HDE_HDE_HDE_PE_9_c)
   1,2-Diacyl-sn-glycerol (dihexadec-9-enoyl, n-C16:1) + Phosphatidylethanolamine(14:0/16:1(9Z)) → 1-Acyl-sn-glycero-3-phosphoethanolamine (n-C14:0) + Triacylglycerol (16:1(9Z)/16:1(9Z)/16:1(9Z))  (cytosol)
   Genes: PHATRDRAFT_49702

983. Phospholipid: diacylglycerol acyltransferase (16:1(9Z)/16:1(9Z)/16:1(9Z)) (PLDAGAT_HDE_HDE_HDE_PE_10_c)
   1,2-Diacyl-sn-glycerol (dihexadec-9-enoyl, n-C16:1) + Phosphatidylethanolamine(16:0/16:1(9Z)) → 1-Acyl-sn-glycero-3-phosphoethanolamine (n-C16:0) + Triacylglycerol (16:1(9Z)/16:1(9Z)/16:1(9Z))  (cytosol)
   Genes: PHATRDRAFT_49702

984. Phospholipid: diacylglycerol acyltransferase (16:1(9Z)/16:1(9Z)/16:1(9Z)) (PLDAGAT_HDE_HDE_HDE_PE_11_c)
   1,2-Diacyl-sn-glycerol (dihexadec-9-enoyl, n-C16:1) + Phosphatidylethanolamine (dihexadec-9enoyl, n-C16:1) → 1-Acyl-sn-glycero-3-phosphoethanolamine (n-C16:1) + Triacylglycerol (16:1(9Z)/16:1(9Z)/16:1(9Z))  (cytosol)
   Genes: PHATRDRAFT_49702

985. Phospholipid: diacylglycerol acyltransferase (16:1(9Z)/16:1(9Z)/16:1(9Z)) (PLDAGAT_HDE_HDE_HDE_PE_12_c)
   1,2-Diacyl-sn-glycerol (dihexadec-9-enoyl, n-C16:1) + Phosphatidylethanolamine(18:0/16:1(9Z)) → 1-Acyl-sn-glycero-3-phosphoethanolamine (n-C18:0) + Triacylglycerol (16:1(9Z)/16:1(9Z)/16:1(9Z))  (cytosol)
   Genes: PHATRDRAFT_49702

986. Phospholipid: diacylglycerol acyltransferase (16:1(9Z)/16:1(9Z)/16:1(9Z)) (PLDAGAT_HDE_HDE_HDE_PE_13_c)
   1,2-Diacyl-sn-glycerol (dihexadec-9-enoyl, n-C16:1) + Phosphatidylethanolamine(18:1(9Z)/16:1(9Z)) → 1-Acyl-sn-glycero-3-phosphoethanolamine (n-C18:1) + Triacylglycerol (16:1(9Z)/16:1(9Z)/16:1(9Z))  (cytosol)
   Genes: PHATRDRAFT_49702

987. Phospholipid: diacylglycerol acyltransferase (16:1(9Z)/16:1(9Z)/16:1(9Z)) (PLDAGAT_HDE_HDE_HDE_PE_14_c)
   1,2-Diacyl-sn-glycerol (dihexadec-9-enoyl, n-C16:1) + Phosphatidylethanolamine(20:5(5Z,8Z,11Z,14Z,17Z)/16:1(9Z)) → 1-20:5(5Z,8Z,11Z,14Z,17Z)-2-lysophosphatidylethanolamine + Triacylglycerol (16:1(9Z)/16:1(9Z)/16:1(9Z))  (cytosol)
   Genes: PHATRDRAFT_49702

988. Phospholipid: diacylglycerol acyltransferase (16:1(9Z)/16:1(9Z)/16:1(9Z)) (PLDAGAT_HDE_HDE_HDE_PE_15_c)
   1,2-Diacyl-sn-glycerol (dihexadec-9-enoyl, n-C16:1) + Phosphatidylethanolamine(22:6(4Z,7Z,10Z,13Z,16Z,19Z)/16:1(9Z)) → 1-22:6(4Z,7Z,10Z,13Z,16Z,19Z)-2-lysophosphatidylethanolamine + Triacylglycerol (16:1(9Z)/16:1(9Z)/16:1(9Z))  (cytosol)
   Genes: PHATRDRAFT_49702

989. Phospholipid: diacylglycerol acyltransferase (16:1(9Z)/16:1(9Z)/16:1(9Z)) (PLDAGAT_HDE_HDE_HDE_PE_16_c)
   1,2-Diacyl-sn-glycerol (dihexadec-9-enoyl, n-C16:1) + Phosphatidylethanolamine(18:2(9Z,12Z)/16:1(9Z)) → 1-18:2(9Z,12Z)-2-lysophosphatidylethanolamine + Triacylglycerol (16:1(9Z)/16:1(9Z)/16:1(9Z))  (cytosol)
   Genes: PHATRDRAFT_49702

990. Phospholipid: diacylglycerol acyltransferase (16:1(9Z)/20:5(5Z,8Z,11Z,14Z,17Z)/20:5(5Z,8Z,11Z,14Z,17Z)) (PLDAGAT_HDE_EPA_EPA_PC_1_c)
   1,2-Diacyl-sn-glycerol(16:1(9Z)/20:5(5Z,8Z,11Z,14Z,17Z)) + Phosphatidylcholine(14:0/20:5(5Z,8Z,11Z,14Z,17Z)) → 1-14:0-2-lysophosphatidylcholine + Triacylglycerol (16:1(9Z)/20:5(5Z,8Z,11Z,14Z,17Z)/20:5(5Z,8Z,11Z,14Z,17Z))  (cytosol)
   Genes: PHATRDRAFT_49702

991. Phospholipid: diacylglycerol acyltransferase (16:1(9Z)/20:5(5Z,8Z,11Z,14Z,17Z)/20:5(5Z,8Z,11Z,14Z,17Z)) (PLDAGAT_HDE_EPA_EPA_PC_2_c)
   1,2-Diacyl-sn-glycerol(16:1(9Z)/20:5(5Z,8Z,11Z,14Z,17Z)) + Phosphatidylcholine(16:0/20:5(5Z,8Z,11Z,14Z,17Z)) → 1-16:0-2-lysophosphatidylcholine + Triacylglycerol (16:1(9Z)/20:5(5Z,8Z,11Z,14Z,17Z)/20:5(5Z,8Z,11Z,14Z,17Z))  (cytosol)
   Genes: PHATRDRAFT_49702

992. Phospholipid: diacylglycerol acyltransferase (16:1(9Z)/20:5(5Z,8Z,11Z,14Z,17Z)/20:5(5Z,8Z,11Z,14Z,17Z)) (PLDAGAT_HDE_EPA_EPA_PC_3_c)
   1,2-Diacyl-sn-glycerol(16:1(9Z)/20:5(5Z,8Z,11Z,14Z,17Z)) + Phosphatidylcholine(16:1(9Z)/20:5(5Z,8Z,11Z,14Z,17Z)) → 1-16:1(9Z)-2-lysophosphatidylcholine + Triacylglycerol (16:1(9Z)/20:5(5Z,8Z,11Z,14Z,17Z)/20:5(5Z,8Z,11Z,14Z,17Z))  (cytosol)
   Genes: PHATRDRAFT_49702

993. Phospholipid: diacylglycerol acyltransferase (16:1(9Z)/20:5(5Z,8Z,11Z,14Z,17Z)/20:5(5Z,8Z,11Z,14Z,17Z)) (PLDAGAT_HDE_EPA_EPA_PC_4_c)
   1,2-Diacyl-sn-glycerol(16:1(9Z)/20:5(5Z,8Z,11Z,14Z,17Z)) + Phosphatidylcholine(18:0/20:5(5Z,8Z,11Z,14Z,17Z)) → 1-18:0-2-lysophosphatidylcholine + Triacylglycerol (16:1(9Z)/20:5(5Z,8Z,11Z,14Z,17Z)/20:5(5Z,8Z,11Z,14Z,17Z))  (cytosol)
   Genes: PHATRDRAFT_49702

994. Phospholipid: diacylglycerol acyltransferase (16:1(9Z)/20:5(5Z,8Z,11Z,14Z,17Z)/20:5(5Z,8Z,11Z,14Z,17Z)) (PLDAGAT_HDE_EPA_EPA_PC_5_c)
   1,2-Diacyl-sn-glycerol(16:1(9Z)/20:5(5Z,8Z,11Z,14Z,17Z)) + Phosphatidylcholine(18:1(9Z)/20:5(5Z,8Z,11Z,14Z,17Z)) → 1-18:1(9Z)-2-lysophosphatidylcholine + Triacylglycerol (16:1(9Z)/20:5(5Z,8Z,11Z,14Z,17Z)/20:5(5Z,8Z,11Z,14Z,17Z))  (cytosol)
   Genes: PHATRDRAFT_49702

995. Phospholipid: diacylglycerol acyltransferase (16:1(9Z)/20:5(5Z,8Z,11Z,14Z,17Z)/20:5(5Z,8Z,11Z,14Z,17Z)) (PLDAGAT_HDE_EPA_EPA_PC_6_c)
   1,2-Diacyl-sn-glycerol(16:1(9Z)/20:5(5Z,8Z,11Z,14Z,17Z)) + Phosphatidylcholine(20:5(5Z,8Z,11Z,14Z,17Z)/20:5(5Z,8Z,11Z,14Z,17Z)) → 1-20:5(5Z,8Z,11Z,14Z,17Z)-2-lysophosphatidylcholine + Triacylglycerol (16:1(9Z)/20:5(5Z,8Z,11Z,14Z,17Z)/20:5(5Z,8Z,11Z,14Z,17Z))  (cytosol)
   Genes: PHATRDRAFT_49702

996. Phospholipid: diacylglycerol acyltransferase (16:1(9Z)/20:5(5Z,8Z,11Z,14Z,17Z)/20:5(5Z,8Z,11Z,14Z,17Z)) (PLDAGAT_HDE_EPA_EPA_PC_7_c)
   1,2-Diacyl-sn-glycerol(16:1(9Z)/20:5(5Z,8Z,11Z,14Z,17Z)) + Phosphatidylcholine(22:6(4Z,7Z,10Z,13Z,16Z,19Z)/20:5(5Z,8Z,11Z,14Z,17Z)) → 1-22:6(4Z,7Z,10Z,13Z,16Z,19Z)-2-lysophosphatidylcholine + Triacylglycerol (16:1(9Z)/20:5(5Z,8Z,11Z,14Z,17Z)/20:5(5Z,8Z,11Z,14Z,17Z))  (cytosol)
   Genes: PHATRDRAFT_49702

997. Phospholipid: diacylglycerol acyltransferase (16:1(9Z)/20:5(5Z,8Z,11Z,14Z,17Z)/20:5(5Z,8Z,11Z,14Z,17Z)) (PLDAGAT_HDE_EPA_EPA_PC_8_c)
   1,2-Diacyl-sn-glycerol(16:1(9Z)/20:5(5Z,8Z,11Z,14Z,17Z)) + Phosphatidylcholine(18:2(9Z,12Z)/20:5(5Z,8Z,11Z,14Z,17Z)) → 1-18:2(9Z,12Z)-2-lysophosphatidylcholine + Triacylglycerol (16:1(9Z)/20:5(5Z,8Z,11Z,14Z,17Z)/20:5(5Z,8Z,11Z,14Z,17Z))  (cytosol)
   Genes: PHATRDRAFT_49702

998. Phospholipid: diacylglycerol acyltransferase (16:1(9Z)/20:5(5Z,8Z,11Z,14Z,17Z)/20:5(5Z,8Z,11Z,14Z,17Z)) (PLDAGAT_HDE_EPA_EPA_PE_9_c)
   1,2-Diacyl-sn-glycerol(16:1(9Z)/20:5(5Z,8Z,11Z,14Z,17Z)) + Phosphatidylethanolamine(14:0/20:5(5Z,8Z,11Z,14Z,17Z)) → 1-Acyl-sn-glycero-3-phosphoethanolamine (n-C14:0) + Triacylglycerol (16:1(9Z)/20:5(5Z,8Z,11Z,14Z,17Z)/20:5(5Z,8Z,11Z,14Z,17Z))  (cytosol)
   Genes: PHATRDRAFT_49702

999. Phospholipid: diacylglycerol acyltransferase (16:1(9Z)/20:5(5Z,8Z,11Z,14Z,17Z)/20:5(5Z,8Z,11Z,14Z,17Z)) (PLDAGAT_HDE_EPA_EPA_PE_10_c)
   1,2-Diacyl-sn-glycerol(16:1(9Z)/20:5(5Z,8Z,11Z,14Z,17Z)) + Phosphatidylethanolamine(16:0/20:5(5Z,8Z,11Z,14Z,17Z)) → 1-Acyl-sn-glycero-3-phosphoethanolamine (n-C16:0) + Triacylglycerol (16:1(9Z)/20:5(5Z,8Z,11Z,14Z,17Z)/20:5(5Z,8Z,11Z,14Z,17Z))  (cytosol)
   Genes: PHATRDRAFT_49702

1000. Phospholipid: diacylglycerol acyltransferase (16:1(9Z)/20:5(5Z,8Z,11Z,14Z,17Z)/20:5(5Z,8Z,11Z,14Z,17Z)) (PLDAGAT_HDE_EPA_EPA_PE_11_c)
   1,2-Diacyl-sn-glycerol(16:1(9Z)/20:5(5Z,8Z,11Z,14Z,17Z)) + Phosphatidylethanolamine(16:1(9Z)/20:5(5Z,8Z,11Z,14Z,17Z)) → 1-Acyl-sn-glycero-3-phosphoethanolamine (n-C16:1) + Triacylglycerol (16:1(9Z)/20:5(5Z,8Z,11Z,14Z,17Z)/20:5(5Z,8Z,11Z,14Z,17Z))  (cytosol)
   Genes: PHATRDRAFT_49702

1001. Phospholipid: diacylglycerol acyltransferase (16:1(9Z)/20:5(5Z,8Z,11Z,14Z,17Z)/20:5(5Z,8Z,11Z,14Z,17Z)) (PLDAGAT_HDE_EPA_EPA_PE_12_c)
   1,2-Diacyl-sn-glycerol(16:1(9Z)/20:5(5Z,8Z,11Z,14Z,17Z)) + Phosphatidylethanolamine(18:0/20:5(5Z,8Z,11Z,14Z,17Z)) → 1-Acyl-sn-glycero-3-phosphoethanolamine (n-C18:0) + Triacylglycerol (16:1(9Z)/20:5(5Z,8Z,11Z,14Z,17Z)/20:5(5Z,8Z,11Z,14Z,17Z))  (cytosol)
   Genes: PHATRDRAFT_49702

1002. Phospholipid: diacylglycerol acyltransferase (16:1(9Z)/20:5(5Z,8Z,11Z,14Z,17Z)/20:5(5Z,8Z,11Z,14Z,17Z)) (PLDAGAT_HDE_EPA_EPA_PE_13_c)
   1,2-Diacyl-sn-glycerol(16:1(9Z)/20:5(5Z,8Z,11Z,14Z,17Z)) + Phosphatidylethanolamine(18:1(9Z)/20:5(5Z,8Z,11Z,14Z,17Z)) → 1-Acyl-sn-glycero-3-phosphoethanolamine (n-C18:1) + Triacylglycerol (16:1(9Z)/20:5(5Z,8Z,11Z,14Z,17Z)/20:5(5Z,8Z,11Z,14Z,17Z))  (cytosol)
   Genes: PHATRDRAFT_49702

1003. Phospholipid: diacylglycerol acyltransferase (16:1(9Z)/20:5(5Z,8Z,11Z,14Z,17Z)/20:5(5Z,8Z,11Z,14Z,17Z)) (PLDAGAT_HDE_EPA_EPA_PE_14_c)
   1,2-Diacyl-sn-glycerol(16:1(9Z)/20:5(5Z,8Z,11Z,14Z,17Z)) + Phosphatidylethanolamine(20:5(5Z,8Z,11Z,14Z,17Z)/20:5(5Z,8Z,11Z,14Z,17Z)) → 1-20:5(5Z,8Z,11Z,14Z,17Z)-2-lysophosphatidylethanolamine + Triacylglycerol (16:1(9Z)/20:5(5Z,8Z,11Z,14Z,17Z)/20:5(5Z,8Z,11Z,14Z,17Z))  (cytosol)
   Genes: PHATRDRAFT_49702

1004. Phospholipid: diacylglycerol acyltransferase (16:1(9Z)/20:5(5Z,8Z,11Z,14Z,17Z)/20:5(5Z,8Z,11Z,14Z,17Z)) (PLDAGAT_HDE_EPA_EPA_PE_15_c)
   1,2-Diacyl-sn-glycerol(16:1(9Z)/20:5(5Z,8Z,11Z,14Z,17Z)) + Phosphatidylethanolamine(22:6(4Z,7Z,10Z,13Z,16Z,19Z)/20:5(5Z,8Z,11Z,14Z,17Z)) → 1-22:6(4Z,7Z,10Z,13Z,16Z,19Z)-2-lysophosphatidylethanolamine + Triacylglycerol (16:1(9Z)/20:5(5Z,8Z,11Z,14Z,17Z)/20:5(5Z,8Z,11Z,14Z,17Z))  (cytosol)
   Genes: PHATRDRAFT_49702

1005. Phospholipid: diacylglycerol acyltransferase (16:1(9Z)/20:5(5Z,8Z,11Z,14Z,17Z)/20:5(5Z,8Z,11Z,14Z,17Z)) (PLDAGAT_HDE_EPA_EPA_PE_16_c)
   1,2-Diacyl-sn-glycerol(16:1(9Z)/20:5(5Z,8Z,11Z,14Z,17Z)) + Phosphatidylethanolamine(18:2(9Z,12Z)/20:5(5Z,8Z,11Z,14Z,17Z)) → 1-18:2(9Z,12Z)-2-lysophosphatidylethanolamine + Triacylglycerol (16:1(9Z)/20:5(5Z,8Z,11Z,14Z,17Z)/20:5(5Z,8Z,11Z,14Z,17Z))  (cytosol)
   Genes: PHATRDRAFT_49702

1006. Phospholipid: diacylglycerol acyltransferase (20:5(5Z,8Z,11Z,14Z,17Z)/20:5(5Z,8Z,11Z,14Z,17Z)/20:4(5Z,8Z,11Z,14Z)) (PLDAGAT_EPA_EPA_ARA_PC_1_c)
   1,2-Diacyl-sn-glycerol(20:5(5Z,8Z,11Z,14Z,17Z)/20:5(5Z,8Z,11Z,14Z,17Z)) + Phosphatidylcholine(14:0/20:4(5Z,8Z,11Z,14Z)) → 1-14:0-2-lysophosphatidylcholine + Triacylglycerol (20:5(5Z,8Z,11Z,14Z,17Z)/20:5(5Z,8Z,11Z,14Z,17Z)/20:4(5Z,8Z,11Z,14Z))  (cytosol)
   Genes: PHATRDRAFT_49702

1007. Phospholipid: diacylglycerol acyltransferase (20:5(5Z,8Z,11Z,14Z,17Z)/20:5(5Z,8Z,11Z,14Z,17Z)/20:4(5Z,8Z,11Z,14Z)) (PLDAGAT_EPA_EPA_ARA_PC_2_c)
   1,2-Diacyl-sn-glycerol(20:5(5Z,8Z,11Z,14Z,17Z)/20:5(5Z,8Z,11Z,14Z,17Z)) + Phosphatidylcholine(16:0/20:4(5Z,8Z,11Z,14Z)) → 1-16:0-2-lysophosphatidylcholine + Triacylglycerol (20:5(5Z,8Z,11Z,14Z,17Z)/20:5(5Z,8Z,11Z,14Z,17Z)/20:4(5Z,8Z,11Z,14Z))  (cytosol)
   Genes: PHATRDRAFT_49702

1008. Phospholipid: diacylglycerol acyltransferase (20:5(5Z,8Z,11Z,14Z,17Z)/20:5(5Z,8Z,11Z,14Z,17Z)/20:4(5Z,8Z,11Z,14Z)) (PLDAGAT_EPA_EPA_ARA_PC_3_c)
   1,2-Diacyl-sn-glycerol(20:5(5Z,8Z,11Z,14Z,17Z)/20:5(5Z,8Z,11Z,14Z,17Z)) + Phosphatidylcholine(16:1(9Z)/20:4(5Z,8Z,11Z,14Z)) → 1-16:1(9Z)-2-lysophosphatidylcholine + Triacylglycerol (20:5(5Z,8Z,11Z,14Z,17Z)/20:5(5Z,8Z,11Z,14Z,17Z)/20:4(5Z,8Z,11Z,14Z))  (cytosol)
   Genes: PHATRDRAFT_49702

1009. Phospholipid: diacylglycerol acyltransferase (20:5(5Z,8Z,11Z,14Z,17Z)/20:5(5Z,8Z,11Z,14Z,17Z)/20:4(5Z,8Z,11Z,14Z)) (PLDAGAT_EPA_EPA_ARA_PC_4_c)
   1,2-Diacyl-sn-glycerol(20:5(5Z,8Z,11Z,14Z,17Z)/20:5(5Z,8Z,11Z,14Z,17Z)) + Phosphatidylcholine(18:0/20:4(5Z,8Z,11Z,14Z)) → 1-18:0-2-lysophosphatidylcholine + Triacylglycerol (20:5(5Z,8Z,11Z,14Z,17Z)/20:5(5Z,8Z,11Z,14Z,17Z)/20:4(5Z,8Z,11Z,14Z))  (cytosol)
   Genes: PHATRDRAFT_49702

1010. Phospholipid: diacylglycerol acyltransferase (20:5(5Z,8Z,11Z,14Z,17Z)/20:5(5Z,8Z,11Z,14Z,17Z)/20:4(5Z,8Z,11Z,14Z)) (PLDAGAT_EPA_EPA_ARA_PC_5_c)
   1,2-Diacyl-sn-glycerol(20:5(5Z,8Z,11Z,14Z,17Z)/20:5(5Z,8Z,11Z,14Z,17Z)) + Phosphatidylcholine(18:2(9Z,12Z)/20:4(5Z,8Z,11Z,14Z)) → 1-18:2(9Z,12Z)-2-lysophosphatidylcholine + Triacylglycerol (20:5(5Z,8Z,11Z,14Z,17Z)/20:5(5Z,8Z,11Z,14Z,17Z)/20:4(5Z,8Z,11Z,14Z))  (cytosol)
   Genes: PHATRDRAFT_49702

1011. Phospholipid: diacylglycerol acyltransferase (20:5(5Z,8Z,11Z,14Z,17Z)/20:5(5Z,8Z,11Z,14Z,17Z)/20:4(5Z,8Z,11Z,14Z)) (PLDAGAT_EPA_EPA_ARA_PC_6_c)
   1,2-Diacyl-sn-glycerol(20:5(5Z,8Z,11Z,14Z,17Z)/20:5(5Z,8Z,11Z,14Z,17Z)) + Phosphatidylcholine(18:1(9Z)/20:4(5Z,8Z,11Z,14Z)) → 1-18:1(9Z)-2-lysophosphatidylcholine + Triacylglycerol (20:5(5Z,8Z,11Z,14Z,17Z)/20:5(5Z,8Z,11Z,14Z,17Z)/20:4(5Z,8Z,11Z,14Z))  (cytosol)
   Genes: PHATRDRAFT_49702

1012. Phospholipid: diacylglycerol acyltransferase (20:5(5Z,8Z,11Z,14Z,17Z)/20:5(5Z,8Z,11Z,14Z,17Z)/20:4(5Z,8Z,11Z,14Z)) (PLDAGAT_EPA_EPA_ARA_PC_7_c)
   1,2-Diacyl-sn-glycerol(20:5(5Z,8Z,11Z,14Z,17Z)/20:5(5Z,8Z,11Z,14Z,17Z)) + Phosphatidylcholine(20:5(5Z,8Z,11Z,14Z,17Z)/20:4(5Z,8Z,11Z,14Z)) → 1-20:5(5Z,8Z,11Z,14Z,17Z)-2-lysophosphatidylcholine + Triacylglycerol (20:5(5Z,8Z,11Z,14Z,17Z)/20:5(5Z,8Z,11Z,14Z,17Z)/20:4(5Z,8Z,11Z,14Z))  (cytosol)
   Genes: PHATRDRAFT_49702

1013. Phospholipid: diacylglycerol acyltransferase (20:5(5Z,8Z,11Z,14Z,17Z)/20:5(5Z,8Z,11Z,14Z,17Z)/20:4(5Z,8Z,11Z,14Z)) (PLDAGAT_EPA_EPA_ARA_PC_8_c)
   1,2-Diacyl-sn-glycerol(20:5(5Z,8Z,11Z,14Z,17Z)/20:5(5Z,8Z,11Z,14Z,17Z)) + Phosphatidylcholine(22:6(4Z,7Z,10Z,13Z,16Z,19Z)/20:4(5Z,8Z,11Z,14Z)) → 1-22:6(4Z,7Z,10Z,13Z,16Z,19Z)-2-lysophosphatidylcholine + Triacylglycerol (20:5(5Z,8Z,11Z,14Z,17Z)/20:5(5Z,8Z,11Z,14Z,17Z)/20:4(5Z,8Z,11Z,14Z))  (cytosol)
   Genes: PHATRDRAFT_49702

1014. Phospholipid: diacylglycerol acyltransferase (20:5(5Z,8Z,11Z,14Z,17Z)/20:5(5Z,8Z,11Z,14Z,17Z)/20:4(5Z,8Z,11Z,14Z)) (PLDAGAT_EPA_EPA_ARA_PE_9_c)
   1,2-Diacyl-sn-glycerol(20:5(5Z,8Z,11Z,14Z,17Z)/20:5(5Z,8Z,11Z,14Z,17Z)) + Phosphatidylethanolamine(14:0/20:4(5Z,8Z,11Z,14Z)) → 1-Acyl-sn-glycero-3-phosphoethanolamine (n-C14:0) + Triacylglycerol (20:5(5Z,8Z,11Z,14Z,17Z)/20:5(5Z,8Z,11Z,14Z,17Z)/20:4(5Z,8Z,11Z,14Z))  (cytosol)
   Genes: PHATRDRAFT_49702

1015. Phospholipid: diacylglycerol acyltransferase (20:5(5Z,8Z,11Z,14Z,17Z)/20:5(5Z,8Z,11Z,14Z,17Z)/20:4(5Z,8Z,11Z,14Z)) (PLDAGAT_EPA_EPA_ARA_PE_10_c)
   1,2-Diacyl-sn-glycerol(20:5(5Z,8Z,11Z,14Z,17Z)/20:5(5Z,8Z,11Z,14Z,17Z)) + Phosphatidylethanolamine(16:0/20:4(5Z,8Z,11Z,14Z)) → 1-Acyl-sn-glycero-3-phosphoethanolamine (n-C16:0) + Triacylglycerol (20:5(5Z,8Z,11Z,14Z,17Z)/20:5(5Z,8Z,11Z,14Z,17Z)/20:4(5Z,8Z,11Z,14Z))  (cytosol)
   Genes: PHATRDRAFT_49702

1016. Phospholipid: diacylglycerol acyltransferase (20:5(5Z,8Z,11Z,14Z,17Z)/20:5(5Z,8Z,11Z,14Z,17Z)/20:4(5Z,8Z,11Z,14Z)) (PLDAGAT_EPA_EPA_ARA_PE_11_c)
   1,2-Diacyl-sn-glycerol(20:5(5Z,8Z,11Z,14Z,17Z)/20:5(5Z,8Z,11Z,14Z,17Z)) + Phosphatidylethanolamine(16:1(9Z)/20:4(5Z,8Z,11Z,14Z)) → 1-Acyl-sn-glycero-3-phosphoethanolamine (n-C16:1) + Triacylglycerol (20:5(5Z,8Z,11Z,14Z,17Z)/20:5(5Z,8Z,11Z,14Z,17Z)/20:4(5Z,8Z,11Z,14Z))  (cytosol)
   Genes: PHATRDRAFT_49702

1017. Phospholipid: diacylglycerol acyltransferase (20:5(5Z,8Z,11Z,14Z,17Z)/20:5(5Z,8Z,11Z,14Z,17Z)/20:4(5Z,8Z,11Z,14Z)) (PLDAGAT_EPA_EPA_ARA_PE_12_c)
   1,2-Diacyl-sn-glycerol(20:5(5Z,8Z,11Z,14Z,17Z)/20:5(5Z,8Z,11Z,14Z,17Z)) + Phosphatidylethanolamine(18:0/20:4(5Z,8Z,11Z,14Z)) → 1-Acyl-sn-glycero-3-phosphoethanolamine (n-C18:0) + Triacylglycerol (20:5(5Z,8Z,11Z,14Z,17Z)/20:5(5Z,8Z,11Z,14Z,17Z)/20:4(5Z,8Z,11Z,14Z))  (cytosol)
   Genes: PHATRDRAFT_49702

1018. Phospholipid: diacylglycerol acyltransferase (20:5(5Z,8Z,11Z,14Z,17Z)/20:5(5Z,8Z,11Z,14Z,17Z)/20:4(5Z,8Z,11Z,14Z)) (PLDAGAT_EPA_EPA_ARA_PE_13_c)
   1,2-Diacyl-sn-glycerol(20:5(5Z,8Z,11Z,14Z,17Z)/20:5(5Z,8Z,11Z,14Z,17Z)) + Phosphatidylethanolamine(18:2(9Z,12Z)/20:4(5Z,8Z,11Z,14Z)) → 1-18:2(9Z,12Z)-2-lysophosphatidylethanolamine + Triacylglycerol (20:5(5Z,8Z,11Z,14Z,17Z)/20:5(5Z,8Z,11Z,14Z,17Z)/20:4(5Z,8Z,11Z,14Z))  (cytosol)
   Genes: PHATRDRAFT_49702

1019. Phospholipid: diacylglycerol acyltransferase (20:5(5Z,8Z,11Z,14Z,17Z)/20:5(5Z,8Z,11Z,14Z,17Z)/20:4(5Z,8Z,11Z,14Z)) (PLDAGAT_EPA_EPA_ARA_PE_14_c)
   1,2-Diacyl-sn-glycerol(20:5(5Z,8Z,11Z,14Z,17Z)/20:5(5Z,8Z,11Z,14Z,17Z)) + Phosphatidylethanolamine(18:1(9Z)/20:4(5Z,8Z,11Z,14Z)) → 1-Acyl-sn-glycero-3-phosphoethanolamine (n-C18:1) + Triacylglycerol (20:5(5Z,8Z,11Z,14Z,17Z)/20:5(5Z,8Z,11Z,14Z,17Z)/20:4(5Z,8Z,11Z,14Z))  (cytosol)
   Genes: PHATRDRAFT_49702

1020. Phospholipid: diacylglycerol acyltransferase (20:5(5Z,8Z,11Z,14Z,17Z)/20:5(5Z,8Z,11Z,14Z,17Z)/20:4(5Z,8Z,11Z,14Z)) (PLDAGAT_EPA_EPA_ARA_PE_15_c)
   1,2-Diacyl-sn-glycerol(20:5(5Z,8Z,11Z,14Z,17Z)/20:5(5Z,8Z,11Z,14Z,17Z)) + Phosphatidylethanolamine(20:5(5Z,8Z,11Z,14Z,17Z)/20:4(5Z,8Z,11Z,14Z)) → 1-20:5(5Z,8Z,11Z,14Z,17Z)-2-lysophosphatidylethanolamine + Triacylglycerol (20:5(5Z,8Z,11Z,14Z,17Z)/20:5(5Z,8Z,11Z,14Z,17Z)/20:4(5Z,8Z,11Z,14Z))  (cytosol)
   Genes: PHATRDRAFT_49702

1021. Phospholipid: diacylglycerol acyltransferase (20:5(5Z,8Z,11Z,14Z,17Z)/20:5(5Z,8Z,11Z,14Z,17Z)/20:4(5Z,8Z,11Z,14Z)) (PLDAGAT_EPA_EPA_ARA_PE_16_c)
   1,2-Diacyl-sn-glycerol(20:5(5Z,8Z,11Z,14Z,17Z)/20:5(5Z,8Z,11Z,14Z,17Z)) + Phosphatidylethanolamine(22:6(4Z,7Z,10Z,13Z,16Z,19Z)/20:4(5Z,8Z,11Z,14Z)) → 1-22:6(4Z,7Z,10Z,13Z,16Z,19Z)-2-lysophosphatidylethanolamine + Triacylglycerol (20:5(5Z,8Z,11Z,14Z,17Z)/20:5(5Z,8Z,11Z,14Z,17Z)/20:4(5Z,8Z,11Z,14Z))  (cytosol)
   Genes: PHATRDRAFT_49702

1022. Phospholipid: diacylglycerol acyltransferase (20:5(5Z,8Z,11Z,14Z,17Z)/20:5(5Z,8Z,11Z,14Z,17Z)/20:5(5Z,8Z,11Z,14Z,17Z)) (PLDAGAT_EPA_EPA_EPA_PC_1_c)
   1,2-Diacyl-sn-glycerol(20:5(5Z,8Z,11Z,14Z,17Z)/20:5(5Z,8Z,11Z,14Z,17Z)) + Phosphatidylcholine(14:0/20:5(5Z,8Z,11Z,14Z,17Z)) → 1-14:0-2-lysophosphatidylcholine + Triacylglycerol (20:5(5Z,8Z,11Z,14Z,17Z)/20:5(5Z,8Z,11Z,14Z,17Z)/20:5(5Z,8Z,11Z,14Z,17Z))  (cytosol)
   Genes: PHATRDRAFT_49702

1023. Phospholipid: diacylglycerol acyltransferase (20:5(5Z,8Z,11Z,14Z,17Z)/20:5(5Z,8Z,11Z,14Z,17Z)/20:5(5Z,8Z,11Z,14Z,17Z)) (PLDAGAT_EPA_EPA_EPA_PC_2_c)
   1,2-Diacyl-sn-glycerol(20:5(5Z,8Z,11Z,14Z,17Z)/20:5(5Z,8Z,11Z,14Z,17Z)) + Phosphatidylcholine(16:0/20:5(5Z,8Z,11Z,14Z,17Z)) → 1-16:0-2-lysophosphatidylcholine + Triacylglycerol (20:5(5Z,8Z,11Z,14Z,17Z)/20:5(5Z,8Z,11Z,14Z,17Z)/20:5(5Z,8Z,11Z,14Z,17Z))  (cytosol)
   Genes: PHATRDRAFT_49702

1024. Phospholipid: diacylglycerol acyltransferase (20:5(5Z,8Z,11Z,14Z,17Z)/20:5(5Z,8Z,11Z,14Z,17Z)/20:5(5Z,8Z,11Z,14Z,17Z)) (PLDAGAT_EPA_EPA_EPA_PC_3_c)
   1,2-Diacyl-sn-glycerol(20:5(5Z,8Z,11Z,14Z,17Z)/20:5(5Z,8Z,11Z,14Z,17Z)) + Phosphatidylcholine(16:1(9Z)/20:5(5Z,8Z,11Z,14Z,17Z)) → 1-16:1(9Z)-2-lysophosphatidylcholine + Triacylglycerol (20:5(5Z,8Z,11Z,14Z,17Z)/20:5(5Z,8Z,11Z,14Z,17Z)/20:5(5Z,8Z,11Z,14Z,17Z))  (cytosol)
   Genes: PHATRDRAFT_49702

1025. Phospholipid: diacylglycerol acyltransferase (20:5(5Z,8Z,11Z,14Z,17Z)/20:5(5Z,8Z,11Z,14Z,17Z)/20:5(5Z,8Z,11Z,14Z,17Z)) (PLDAGAT_EPA_EPA_EPA_PC_4_c)
   1,2-Diacyl-sn-glycerol(20:5(5Z,8Z,11Z,14Z,17Z)/20:5(5Z,8Z,11Z,14Z,17Z)) + Phosphatidylcholine(18:0/20:5(5Z,8Z,11Z,14Z,17Z)) → 1-18:0-2-lysophosphatidylcholine + Triacylglycerol (20:5(5Z,8Z,11Z,14Z,17Z)/20:5(5Z,8Z,11Z,14Z,17Z)/20:5(5Z,8Z,11Z,14Z,17Z))  (cytosol)
   Genes: PHATRDRAFT_49702